Organism: Homo sapiens

Pathways:
Cardiolipin Biosynthesis CL(i-13:0/i-21:0/a-13:0/i-15:0) (SMP59864); Cardiolipin Biosynthesis CL(i-13:0/i-21:0/a-13:0/i-16:0) (SMP59866); Cardiolipin Biosynthesis CL(i-13:0/i-21:0/a-13:0/i-17:0) (SMP59867); Cardiolipin Biosynthesis CL(i-13:0/i-21:0/a-13:0/i-18:0) (SMP59869); Cardiolipin Biosynthesis CL(i-13:0/i-21:0/a-13:0/i-19:0) (SMP59870); Cardiolipin Biosynthesis CL(i-13:0/i-21:0/a-13:0/i-20:0) (SMP59871); Cardiolipin Biosynthesis CL(i-13:0/i-21:0/a-13:0/i-21:0) (SMP59873); Cardiolipin Biosynthesis CL(i-13:0/i-21:0/a-13:0/i-22:0) (SMP59874); Cardiolipin Biosynthesis CL(i-13:0/i-21:0/a-13:0/i-24:0) (SMP59875); Cardiolipin Biosynthesis CL(i-13:0/i-21:0/a-15:0/18:2(9Z,11Z)) (SMP59876); Cardiolipin Biosynthesis CL(i-13:0/i-21:0/a-15:0/a-13:0) (SMP59877); Cardiolipin Biosynthesis CL(i-13:0/i-21:0/a-15:0/a-15:0) (SMP59878); Cardiolipin Biosynthesis CL(i-13:0/i-21:0/a-15:0/a-17:0) (SMP59879); Cardiolipin Biosynthesis CL(i-13:0/i-21:0/a-15:0/a-21:0) (SMP59880); Cardiolipin Biosynthesis CL(i-13:0/i-21:0/a-15:0/a-25:0) (SMP59882); Cardiolipin Biosynthesis CL(i-13:0/i-21:0/a-15:0/i-12:0) (SMP59883); Cardiolipin Biosynthesis CL(i-13:0/i-21:0/a-15:0/i-13:0) (SMP59884); Cardiolipin Biosynthesis CL(i-13:0/i-21:0/a-15:0/i-14:0) (SMP59885); Cardiolipin Biosynthesis CL(i-13:0/i-21:0/a-15:0/i-15:0) (SMP59886); Cardiolipin Biosynthesis CL(i-13:0/i-21:0/a-15:0/i-16:0) (SMP59887); Cardiolipin Biosynthesis CL(i-13:0/i-21:0/a-15:0/i-17:0) (SMP59888); Cardiolipin Biosynthesis CL(i-13:0/i-21:0/a-15:0/i-18:0) (SMP59889); Cardiolipin Biosynthesis CL(i-13:0/i-21:0/a-15:0/i-19:0) (SMP59890); Cardiolipin Biosynthesis CL(i-13:0/i-21:0/a-15:0/i-20:0) (SMP59891); Cardiolipin Biosynthesis CL(i-13:0/i-21:0/a-15:0/i-21:0) (SMP59892); Cardiolipin Biosynthesis CL(i-13:0/i-21:0/a-15:0/i-22:0) (SMP59893); Cardiolipin Biosynthesis CL(i-13:0/i-21:0/a-15:0/i-24:0) (SMP59894); Cardiolipin Biosynthesis CL(i-13:0/i-21:0/a-17:0/18:2(9Z,11Z)) (SMP59895); Cardiolipin Biosynthesis CL(i-13:0/i-21:0/a-17:0/a-13:0) (SMP59896); Cardiolipin Biosynthesis CL(i-13:0/i-21:0/a-17:0/a-15:0) (SMP59898); Cardiolipin Biosynthesis CL(i-13:0/i-21:0/a-17:0/a-17:0) (SMP59899); Cardiolipin Biosynthesis CL(i-13:0/i-21:0/a-17:0/a-21:0) (SMP59900); Cardiolipin Biosynthesis CL(i-13:0/i-21:0/a-17:0/a-25:0) (SMP59901); Cardiolipin Biosynthesis CL(i-13:0/i-21:0/a-17:0/i-12:0) (SMP59902); Cardiolipin Biosynthesis CL(i-13:0/i-21:0/a-17:0/i-13:0) (SMP60151); Cardiolipin Biosynthesis CL(i-13:0/i-21:0/a-17:0/i-14:0) (SMP59903); Cardiolipin Biosynthesis CL(i-13:0/i-21:0/a-17:0/i-15:0) (SMP59904); Cardiolipin Biosynthesis CL(i-13:0/i-21:0/a-17:0/i-16:0) (SMP59905); Cardiolipin Biosynthesis CL(i-13:0/i-21:0/a-17:0/i-17:0) (SMP59906); Cardiolipin Biosynthesis CL(i-13:0/i-21:0/a-17:0/i-18:0) (SMP59907); Cardiolipin Biosynthesis CL(i-13:0/i-21:0/a-17:0/i-19:0) (SMP59908); Cardiolipin Biosynthesis CL(i-13:0/i-21:0/a-17:0/i-20:0) (SMP59909); Cardiolipin Biosynthesis CL(i-13:0/i-21:0/a-17:0/i-21:0) (SMP59910); Cardiolipin Biosynthesis CL(i-13:0/i-21:0/a-17:0/i-22:0) (SMP59911); Cardiolipin Biosynthesis CL(i-13:0/i-21:0/a-17:0/i-24:0) (SMP59912); Cardiolipin Biosynthesis CL(i-13:0/i-21:0/a-21:0/18:2(9Z,11Z)) (SMP59913); Cardiolipin Biosynthesis CL(i-13:0/i-21:0/a-21:0/a-13:0) (SMP59914); Cardiolipin Biosynthesis CL(i-13:0/i-21:0/a-21:0/a-15:0) (SMP59915); Cardiolipin Biosynthesis CL(i-13:0/i-21:0/a-21:0/a-17:0) (SMP59916); Cardiolipin Biosynthesis CL(i-13:0/i-21:0/a-21:0/a-21:0) (SMP59917); Cardiolipin Biosynthesis CL(i-13:0/i-21:0/a-21:0/a-25:0) (SMP59918); Cardiolipin Biosynthesis CL(i-13:0/i-21:0/a-21:0/i-12:0) (SMP59919); Cardiolipin Biosynthesis CL(i-13:0/i-21:0/a-21:0/i-13:0) (SMP59920); Cardiolipin Biosynthesis CL(i-13:0/i-21:0/a-21:0/i-14:0) (SMP59921); Cardiolipin Biosynthesis CL(i-13:0/i-21:0/a-21:0/i-15:0) (SMP59922); Cardiolipin Biosynthesis CL(i-13:0/i-21:0/a-21:0/i-16:0) (SMP59923); Cardiolipin Biosynthesis CL(i-13:0/i-21:0/a-21:0/i-17:0) (SMP59924); Cardiolipin Biosynthesis CL(i-13:0/i-21:0/a-21:0/i-18:0) (SMP59925); Cardiolipin Biosynthesis CL(i-13:0/i-21:0/a-21:0/i-19:0) (SMP59926); Cardiolipin Biosynthesis CL(i-13:0/i-21:0/a-21:0/i-20:0) (SMP59927); Cardiolipin Biosynthesis CL(i-13:0/i-21:0/a-21:0/i-21:0) (SMP59928); Cardiolipin Biosynthesis CL(i-13:0/i-21:0/a-21:0/i-22:0) (SMP59929); Cardiolipin Biosynthesis CL(i-13:0/i-21:0/a-21:0/i-24:0) (SMP59930); Cardiolipin Biosynthesis CL(i-13:0/i-21:0/a-25:0/18:2(9Z,11Z)) (SMP59931); Cardiolipin Biosynthesis CL(i-13:0/i-21:0/a-25:0/a-13:0) (SMP59932); Cardiolipin Biosynthesis CL(i-13:0/i-21:0/a-25:0/a-15:0) (SMP59933); Cardiolipin Biosynthesis CL(i-13:0/i-21:0/a-25:0/a-17:0) (SMP59934); Cardiolipin Biosynthesis CL(i-13:0/i-21:0/a-25:0/a-21:0) (SMP59935); Cardiolipin Biosynthesis CL(i-13:0/i-21:0/a-25:0/a-25:0) (SMP59936); Cardiolipin Biosynthesis CL(i-13:0/i-21:0/a-25:0/i-12:0) (SMP59937); Cardiolipin Biosynthesis CL(i-13:0/i-21:0/a-25:0/i-13:0) (SMP59938); Cardiolipin Biosynthesis CL(i-13:0/i-21:0/a-25:0/i-14:0) (SMP59939); Cardiolipin Biosynthesis CL(i-13:0/i-21:0/a-25:0/i-15:0) (SMP59940); Cardiolipin Biosynthesis CL(i-13:0/i-21:0/a-25:0/i-16:0) (SMP59941); Cardiolipin Biosynthesis CL(i-13:0/i-21:0/a-25:0/i-17:0) (SMP59942); Cardiolipin Biosynthesis CL(i-13:0/i-21:0/a-25:0/i-18:0) (SMP59943); Cardiolipin Biosynthesis CL(i-13:0/i-21:0/a-25:0/i-19:0) (SMP59944); Cardiolipin Biosynthesis CL(i-13:0/i-21:0/a-25:0/i-20:0) (SMP59945); Cardiolipin Biosynthesis CL(i-13:0/i-21:0/a-25:0/i-21:0) (SMP59946); Cardiolipin Biosynthesis CL(i-13:0/i-21:0/a-25:0/i-22:0) (SMP59947); Cardiolipin Biosynthesis CL(i-13:0/i-21:0/a-25:0/i-24:0) (SMP59948); Cardiolipin Biosynthesis CL(i-13:0/i-21:0/i-12:0/18:2(9Z,11Z)) (SMP59949); Cardiolipin Biosynthesis CL(i-13:0/i-21:0/i-12:0/a-13:0) (SMP59950); Cardiolipin Biosynthesis CL(i-13:0/i-21:0/i-12:0/a-15:0) (SMP59951); Cardiolipin Biosynthesis CL(i-13:0/i-21:0/i-12:0/a-17:0) (SMP59952); Cardiolipin Biosynthesis CL(i-13:0/i-21:0/i-12:0/a-21:0) (SMP59953); Cardiolipin Biosynthesis CL(i-13:0/i-21:0/i-12:0/a-25:0) (SMP59954); Cardiolipin Biosynthesis CL(i-13:0/i-21:0/i-12:0/i-12:0) (SMP59955); Cardiolipin Biosynthesis CL(i-13:0/i-21:0/i-12:0/i-13:0) (SMP59956); Cardiolipin Biosynthesis CL(i-13:0/i-21:0/i-12:0/i-14:0) (SMP59957); Cardiolipin Biosynthesis CL(i-13:0/i-21:0/i-12:0/i-15:0) (SMP59958); Cardiolipin Biosynthesis CL(i-13:0/i-21:0/i-12:0/i-16:0) (SMP59959); Cardiolipin Biosynthesis CL(i-13:0/i-21:0/i-12:0/i-17:0) (SMP59960); Cardiolipin Biosynthesis CL(i-13:0/i-21:0/i-12:0/i-18:0) (SMP59961); Cardiolipin Biosynthesis CL(i-13:0/i-21:0/i-12:0/i-19:0) (SMP59962); Cardiolipin Biosynthesis CL(i-13:0/i-21:0/i-12:0/i-20:0) (SMP59963); Cardiolipin Biosynthesis CL(i-13:0/i-21:0/i-12:0/i-21:0) (SMP59964); Cardiolipin Biosynthesis CL(i-13:0/i-21:0/i-12:0/i-22:0) (SMP59965); Cardiolipin Biosynthesis CL(i-13:0/i-21:0/i-12:0/i-24:0) (SMP59966); Cardiolipin Biosynthesis CL(i-13:0/i-21:0/i-13:0/18:2(9Z,11Z)) (SMP59967); Cardiolipin Biosynthesis CL(i-13:0/i-21:0/i-13:0/a-13:0) (SMP59968); Cardiolipin Biosynthesis CL(i-13:0/i-21:0/i-13:0/a-15:0) (SMP59969); Cardiolipin Biosynthesis CL(i-13:0/i-21:0/i-13:0/a-17:0) (SMP59970); Cardiolipin Biosynthesis CL(i-13:0/i-21:0/i-13:0/a-21:0) (SMP59971); Cardiolipin Biosynthesis CL(i-13:0/i-21:0/i-13:0/a-25:0) (SMP59972); Cardiolipin Biosynthesis CL(i-13:0/i-21:0/i-13:0/i-12:0) (SMP59973); Cardiolipin Biosynthesis CL(i-13:0/i-21:0/i-13:0/i-13:0) (SMP59974); Cardiolipin Biosynthesis CL(i-13:0/i-21:0/i-13:0/i-14:0) (SMP59975); Cardiolipin Biosynthesis CL(i-13:0/i-21:0/i-13:0/i-15:0) (SMP59976); Cardiolipin Biosynthesis CL(i-13:0/i-21:0/i-13:0/i-16:0) (SMP59977); Cardiolipin Biosynthesis CL(i-13:0/i-21:0/i-13:0/i-17:0) (SMP59978); Cardiolipin Biosynthesis CL(i-13:0/i-21:0/i-13:0/i-18:0) (SMP59979); Cardiolipin Biosynthesis CL(i-13:0/i-21:0/i-13:0/i-19:0) (SMP59980); Cardiolipin Biosynthesis CL(i-13:0/i-21:0/i-13:0/i-20:0) (SMP59981); Cardiolipin Biosynthesis CL(i-13:0/i-21:0/i-13:0/i-21:0) (SMP59982); Cardiolipin Biosynthesis CL(i-13:0/i-21:0/i-13:0/i-22:0) (SMP59983); Cardiolipin Biosynthesis CL(i-13:0/i-21:0/i-13:0/i-24:0) (SMP59984); Cardiolipin Biosynthesis CL(i-13:0/i-21:0/i-14:0/18:2(9Z,11Z)) (SMP59985); Cardiolipin Biosynthesis CL(i-13:0/i-21:0/i-14:0/a-13:0) (SMP59986); Cardiolipin Biosynthesis CL(i-13:0/i-21:0/i-14:0/a-15:0) (SMP59987); Cardiolipin Biosynthesis CL(i-13:0/i-21:0/i-14:0/a-17:0) (SMP59988); Cardiolipin Biosynthesis CL(i-13:0/i-21:0/i-14:0/a-21:0) (SMP59989); Cardiolipin Biosynthesis CL(i-13:0/i-21:0/i-14:0/a-25:0) (SMP59990); Cardiolipin Biosynthesis CL(i-13:0/i-21:0/i-14:0/i-12:0) (SMP59991); Cardiolipin Biosynthesis CL(i-13:0/i-21:0/i-14:0/i-13:0) (SMP59992); Cardiolipin Biosynthesis CL(i-13:0/i-21:0/i-14:0/i-14:0) (SMP59993); Cardiolipin Biosynthesis CL(i-13:0/i-21:0/i-14:0/i-15:0) (SMP59994); Cardiolipin Biosynthesis CL(i-13:0/i-21:0/i-14:0/i-16:0) (SMP59995); Cardiolipin Biosynthesis CL(i-13:0/i-21:0/i-14:0/i-17:0) (SMP59996); Cardiolipin Biosynthesis CL(i-13:0/i-21:0/i-14:0/i-18:0) (SMP59997); Cardiolipin Biosynthesis CL(i-13:0/i-21:0/i-14:0/i-19:0) (SMP59998); Cardiolipin Biosynthesis CL(i-13:0/i-21:0/i-14:0/i-20:0) (SMP59999); Cardiolipin Biosynthesis CL(i-13:0/i-21:0/i-14:0/i-21:0) (SMP60000); Cardiolipin Biosynthesis CL(i-13:0/i-21:0/i-14:0/i-22:0) (SMP60001); Cardiolipin Biosynthesis CL(i-13:0/i-21:0/i-14:0/i-24:0) (SMP60002); Cardiolipin Biosynthesis CL(i-13:0/i-21:0/i-15:0/18:2(9Z,11Z)) (SMP60003); Cardiolipin Biosynthesis CL(i-13:0/i-21:0/i-15:0/a-13:0) (SMP60004); Cardiolipin Biosynthesis CL(i-13:0/i-21:0/i-15:0/a-15:0) (SMP60005); Cardiolipin Biosynthesis CL(i-13:0/i-21:0/i-15:0/a-17:0) (SMP60006); Cardiolipin Biosynthesis CL(i-13:0/i-21:0/i-15:0/a-21:0) (SMP60007); Cardiolipin Biosynthesis CL(i-13:0/i-21:0/i-15:0/a-25:0) (SMP60008); Cardiolipin Biosynthesis CL(i-13:0/i-21:0/i-15:0/i-12:0) (SMP60009); Cardiolipin Biosynthesis CL(i-13:0/i-21:0/i-15:0/i-13:0) (SMP60010); Cardiolipin Biosynthesis CL(i-13:0/i-21:0/i-15:0/i-14:0) (SMP60011); Cardiolipin Biosynthesis CL(i-13:0/i-21:0/i-15:0/i-15:0) (SMP60012); Cardiolipin Biosynthesis CL(i-13:0/i-21:0/i-15:0/i-16:0) (SMP60013); Cardiolipin Biosynthesis CL(i-13:0/i-21:0/i-15:0/i-17:0) (SMP60014); Cardiolipin Biosynthesis CL(i-13:0/i-21:0/i-15:0/i-18:0) (SMP60015); Cardiolipin Biosynthesis CL(i-13:0/i-21:0/i-15:0/i-19:0) (SMP60016); Cardiolipin Biosynthesis CL(i-13:0/i-21:0/i-15:0/i-20:0) (SMP60017); Cardiolipin Biosynthesis CL(i-13:0/i-21:0/i-15:0/i-21:0) (SMP60018); Cardiolipin Biosynthesis CL(i-13:0/i-21:0/i-15:0/i-22:0) (SMP60019); Cardiolipin Biosynthesis CL(i-13:0/i-21:0/i-15:0/i-24:0) (SMP60020); Cardiolipin Biosynthesis CL(i-13:0/i-21:0/i-16:0/18:2(9Z,11Z)) (SMP60021); Cardiolipin Biosynthesis CL(i-13:0/i-21:0/i-16:0/a-13:0) (SMP60022); Cardiolipin Biosynthesis CL(i-13:0/i-21:0/i-16:0/a-15:0) (SMP60023); Cardiolipin Biosynthesis CL(i-13:0/i-21:0/i-16:0/a-17:0) (SMP60024); Cardiolipin Biosynthesis CL(i-13:0/i-21:0/i-16:0/a-21:0) (SMP60025); Cardiolipin Biosynthesis CL(i-13:0/i-21:0/i-16:0/a-25:0) (SMP60026); Cardiolipin Biosynthesis CL(i-13:0/i-21:0/i-16:0/i-12:0) (SMP60027); Cardiolipin Biosynthesis CL(i-13:0/i-21:0/i-16:0/i-13:0) (SMP60028); Cardiolipin Biosynthesis CL(i-13:0/i-21:0/i-16:0/i-14:0) (SMP60029); Cardiolipin Biosynthesis CL(i-13:0/i-21:0/i-16:0/i-15:0) (SMP60030); Cardiolipin Biosynthesis CL(i-13:0/i-21:0/i-16:0/i-16:0) (SMP60168); Cardiolipin Biosynthesis CL(i-13:0/i-21:0/i-16:0/i-17:0) (SMP60031); Cardiolipin Biosynthesis CL(i-13:0/i-21:0/i-16:0/i-18:0) (SMP60032); Cardiolipin Biosynthesis CL(i-13:0/i-21:0/i-16:0/i-19:0) (SMP60033); Cardiolipin Biosynthesis CL(i-13:0/i-21:0/i-16:0/i-20:0) (SMP60034); Cardiolipin Biosynthesis CL(i-13:0/i-21:0/i-16:0/i-21:0) (SMP60035); Cardiolipin Biosynthesis CL(i-13:0/i-21:0/i-16:0/i-22:0) (SMP60036); Cardiolipin Biosynthesis CL(i-13:0/i-21:0/i-16:0/i-24:0) (SMP60152); Cardiolipin Biosynthesis CL(i-13:0/i-21:0/i-17:0/18:2(9Z,11Z)) (SMP60037); Cardiolipin Biosynthesis CL(i-13:0/i-21:0/i-17:0/a-13:0) (SMP60038); Cardiolipin Biosynthesis CL(i-13:0/i-21:0/i-17:0/a-15:0) (SMP60039); Cardiolipin Biosynthesis CL(i-13:0/i-21:0/i-17:0/a-17:0) (SMP60040); Cardiolipin Biosynthesis CL(i-13:0/i-21:0/i-17:0/a-21:0) (SMP60041); Cardiolipin Biosynthesis CL(i-13:0/i-21:0/i-17:0/a-25:0) (SMP60042); Cardiolipin Biosynthesis CL(i-13:0/i-21:0/i-17:0/i-12:0) (SMP60043); Cardiolipin Biosynthesis CL(i-13:0/i-21:0/i-17:0/i-13:0) (SMP60044); Cardiolipin Biosynthesis CL(i-13:0/i-21:0/i-17:0/i-14:0) (SMP60045); Cardiolipin Biosynthesis CL(i-13:0/i-21:0/i-17:0/i-15:0) (SMP60046); Cardiolipin Biosynthesis CL(i-13:0/i-21:0/i-17:0/i-16:0) (SMP60047); Cardiolipin Biosynthesis CL(i-13:0/i-21:0/i-17:0/i-17:0) (SMP60048); Cardiolipin Biosynthesis CL(i-13:0/i-21:0/i-17:0/i-18:0) (SMP60049); Cardiolipin Biosynthesis CL(i-13:0/i-21:0/i-17:0/i-19:0) (SMP60050); Cardiolipin Biosynthesis CL(i-13:0/i-21:0/i-17:0/i-20:0) (SMP60051); Cardiolipin Biosynthesis CL(i-13:0/i-21:0/i-17:0/i-21:0) (SMP60052); Cardiolipin Biosynthesis CL(i-13:0/i-21:0/i-17:0/i-22:0) (SMP60053); Cardiolipin Biosynthesis CL(i-13:0/i-21:0/i-17:0/i-24:0) (SMP60054); Cardiolipin Biosynthesis CL(i-13:0/i-21:0/i-18:0/18:2(9Z,11Z)) (SMP60055); Cardiolipin Biosynthesis CL(i-13:0/i-21:0/i-18:0/a-13:0) (SMP60056); Cardiolipin Biosynthesis CL(i-13:0/i-21:0/i-18:0/a-15:0) (SMP60057); Cardiolipin Biosynthesis CL(i-13:0/i-21:0/i-18:0/a-17:0) (SMP60059); Cardiolipin Biosynthesis CL(i-13:0/i-21:0/i-18:0/a-21:0) (SMP60060); Cardiolipin Biosynthesis CL(i-13:0/i-21:0/i-18:0/a-25:0) (SMP60061); Cardiolipin Biosynthesis CL(i-13:0/i-21:0/i-18:0/i-12:0) (SMP60062); Cardiolipin Biosynthesis CL(i-13:0/i-21:0/i-18:0/i-13:0) (SMP60063); Cardiolipin Biosynthesis CL(i-13:0/i-21:0/i-18:0/i-14:0) (SMP60064); Cardiolipin Biosynthesis CL(i-13:0/i-21:0/i-18:0/i-15:0) (SMP60065); Cardiolipin Biosynthesis CL(i-13:0/i-21:0/i-18:0/i-16:0) (SMP60066); Cardiolipin Biosynthesis CL(i-13:0/i-21:0/i-18:0/i-17:0) (SMP60067); Cardiolipin Biosynthesis CL(i-13:0/i-21:0/i-18:0/i-18:0) (SMP60068); Cardiolipin Biosynthesis CL(i-13:0/i-21:0/i-18:0/i-19:0) (SMP60069); Cardiolipin Biosynthesis CL(i-13:0/i-21:0/i-18:0/i-20:0) (SMP60070); Cardiolipin Biosynthesis CL(i-13:0/i-21:0/i-18:0/i-21:0) (SMP60071); Cardiolipin Biosynthesis CL(i-13:0/i-21:0/i-18:0/i-22:0) (SMP60072); Cardiolipin Biosynthesis CL(i-13:0/i-21:0/i-18:0/i-24:0) (SMP60073); Cardiolipin Biosynthesis CL(i-13:0/i-21:0/i-19:0/18:2(9Z,11Z)) (SMP60075); Cardiolipin Biosynthesis CL(i-13:0/i-21:0/i-19:0/a-13:0) (SMP60076); Cardiolipin Biosynthesis CL(i-13:0/i-21:0/i-19:0/a-15:0) (SMP60077); Cardiolipin Biosynthesis CL(i-13:0/i-21:0/i-19:0/a-17:0) (SMP60078); Cardiolipin Biosynthesis CL(i-13:0/i-21:0/i-19:0/a-21:0) (SMP60079); Cardiolipin Biosynthesis CL(i-13:0/i-21:0/i-19:0/a-25:0) (SMP60080); Cardiolipin Biosynthesis CL(i-13:0/i-21:0/i-19:0/i-12:0) (SMP60081); Cardiolipin Biosynthesis CL(i-13:0/i-21:0/i-19:0/i-13:0) (SMP60082); Cardiolipin Biosynthesis CL(i-13:0/i-21:0/i-19:0/i-14:0) (SMP60083); Cardiolipin Biosynthesis CL(i-13:0/i-21:0/i-19:0/i-15:0) (SMP60084); Cardiolipin Biosynthesis CL(i-13:0/i-21:0/i-19:0/i-16:0) (SMP60085); Cardiolipin Biosynthesis CL(i-13:0/i-21:0/i-19:0/i-17:0) (SMP60086); Cardiolipin Biosynthesis CL(i-13:0/i-21:0/i-19:0/i-18:0) (SMP60087); Cardiolipin Biosynthesis CL(i-13:0/i-21:0/i-19:0/i-19:0) (SMP60088); Cardiolipin Biosynthesis CL(i-13:0/i-21:0/i-19:0/i-20:0) (SMP60090); Cardiolipin Biosynthesis CL(i-13:0/i-21:0/i-19:0/i-21:0) (SMP60091); Cardiolipin Biosynthesis CL(i-13:0/i-21:0/i-19:0/i-22:0) (SMP60092); Cardiolipin Biosynthesis CL(i-13:0/i-21:0/i-19:0/i-24:0) (SMP60093); Cardiolipin Biosynthesis CL(i-13:0/i-21:0/i-20:0/18:2(9Z,11Z)) (SMP60094); Cardiolipin Biosynthesis CL(i-13:0/i-21:0/i-20:0/a-13:0) (SMP60095); Cardiolipin Biosynthesis CL(i-13:0/i-21:0/i-20:0/a-15:0) (SMP60096); Cardiolipin Biosynthesis CL(i-13:0/i-21:0/i-20:0/a-17:0) (SMP60097); Cardiolipin Biosynthesis CL(i-13:0/i-21:0/i-20:0/a-21:0) (SMP60098); Cardiolipin Biosynthesis CL(i-13:0/i-21:0/i-20:0/a-25:0) (SMP60099); Cardiolipin Biosynthesis CL(i-13:0/i-21:0/i-20:0/i-12:0) (SMP60101); Cardiolipin Biosynthesis CL(i-13:0/i-21:0/i-20:0/i-13:0) (SMP60102); Cardiolipin Biosynthesis CL(i-13:0/i-21:0/i-20:0/i-14:0) (SMP60103); Cardiolipin Biosynthesis CL(i-13:0/i-21:0/i-20:0/i-15:0) (SMP60104); Cardiolipin Biosynthesis CL(i-13:0/i-21:0/i-20:0/i-16:0) (SMP60105); Cardiolipin Biosynthesis CL(i-13:0/i-21:0/i-20:0/i-17:0) (SMP60106); Cardiolipin Biosynthesis CL(i-13:0/i-21:0/i-20:0/i-18:0) (SMP60107); Cardiolipin Biosynthesis CL(i-13:0/i-21:0/i-20:0/i-19:0) (SMP60108); Cardiolipin Biosynthesis CL(i-13:0/i-21:0/i-20:0/i-20:0) (SMP60109); Cardiolipin Biosynthesis CL(i-13:0/i-21:0/i-20:0/i-21:0) (SMP60110); Cardiolipin Biosynthesis CL(i-13:0/i-21:0/i-20:0/i-22:0) (SMP60111); Cardiolipin Biosynthesis CL(i-13:0/i-21:0/i-20:0/i-24:0) (SMP60112); Cardiolipin Biosynthesis CL(i-13:0/i-21:0/i-21:0/18:2(9Z,11Z)) (SMP60113); Cardiolipin Biosynthesis CL(i-13:0/i-21:0/i-21:0/a-13:0) (SMP60114); Cardiolipin Biosynthesis CL(i-13:0/i-21:0/i-21:0/a-15:0) (SMP60115); Cardiolipin Biosynthesis CL(i-13:0/i-21:0/i-21:0/a-17:0) (SMP60116); Cardiolipin Biosynthesis CL(i-13:0/i-21:0/i-21:0/a-21:0) (SMP60117); Cardiolipin Biosynthesis CL(i-13:0/i-21:0/i-21:0/a-25:0) (SMP60118); Cardiolipin Biosynthesis CL(i-13:0/i-21:0/i-21:0/i-13:0) (SMP60119); Cardiolipin Biosynthesis CL(i-13:0/i-21:0/i-21:0/i-14:0) (SMP60120); Cardiolipin Biosynthesis CL(i-13:0/i-21:0/i-21:0/i-15:0) (SMP60121); Cardiolipin Biosynthesis CL(i-13:0/i-21:0/i-21:0/i-16:0) (SMP60122); Cardiolipin Biosynthesis CL(i-13:0/i-21:0/i-21:0/i-17:0) (SMP60123); Cardiolipin Biosynthesis CL(i-13:0/i-21:0/i-21:0/i-18:0) (SMP60124); Cardiolipin Biosynthesis CL(i-13:0/i-21:0/i-21:0/i-19:0) (SMP60125); Cardiolipin Biosynthesis CL(i-13:0/i-21:0/i-21:0/i-20:0) (SMP60126); Cardiolipin Biosynthesis CL(i-13:0/i-21:0/i-21:0/i-21:0) (SMP60127); Cardiolipin Biosynthesis CL(i-13:0/i-21:0/i-21:0/i-22:0) (SMP60128); Cardiolipin Biosynthesis CL(i-13:0/i-21:0/i-21:0/i-24:0) (SMP60129); Cardiolipin Biosynthesis CL(i-13:0/i-21:0/i-22:0/18:2(9Z,11Z)) (SMP60130); Cardiolipin Biosynthesis CL(i-13:0/i-21:0/i-22:0/a-13:0) (SMP60131); Cardiolipin Biosynthesis CL(i-13:0/i-21:0/i-22:0/a-15:0) (SMP60132); Cardiolipin Biosynthesis CL(i-13:0/i-21:0/i-22:0/a-17:0) (SMP60133); Cardiolipin Biosynthesis CL(i-13:0/i-21:0/i-22:0/a-21:0) (SMP60134); Cardiolipin Biosynthesis CL(i-13:0/i-21:0/i-22:0/a-25:0) (SMP60135); Cardiolipin Biosynthesis CL(i-13:0/i-21:0/i-22:0/i-12:0) (SMP60136); Cardiolipin Biosynthesis CL(i-13:0/i-21:0/i-22:0/i-13:0) (SMP60137); Cardiolipin Biosynthesis CL(i-13:0/i-21:0/i-22:0/i-14:0) (SMP60138); Cardiolipin Biosynthesis CL(i-13:0/i-21:0/i-22:0/i-15:0) (SMP60139); Cardiolipin Biosynthesis CL(i-13:0/i-21:0/i-22:0/i-16:0) (SMP60140); Cardiolipin Biosynthesis CL(i-13:0/i-21:0/i-22:0/i-17:0) (SMP60141); Cardiolipin Biosynthesis CL(i-13:0/i-21:0/i-22:0/i-18:0) (SMP60142); Cardiolipin Biosynthesis CL(i-13:0/i-21:0/i-22:0/i-19:0) (SMP60143); Cardiolipin Biosynthesis CL(i-13:0/i-21:0/i-22:0/i-20:0) (SMP60144); Cardiolipin Biosynthesis CL(i-13:0/i-21:0/i-22:0/i-21:0) (SMP60145); Cardiolipin Biosynthesis CL(i-13:0/i-21:0/i-22:0/i-22:0) (SMP60146); Cardiolipin Biosynthesis CL(i-13:0/i-21:0/i-22:0/i-24:0) (SMP60147); Cardiolipin Biosynthesis CL(i-13:0/i-21:0/i-24:0/18:2(9Z,11Z)) (SMP60148); Cardiolipin Biosynthesis CL(i-13:0/i-21:0/i-24:0/a-13:0) (SMP60149); Cardiolipin Biosynthesis CL(i-13:0/i-21:0/i-24:0/a-15:0) (SMP60153); Cardiolipin Biosynthesis CL(i-13:0/i-21:0/i-24:0/a-17:0) (SMP60155); Cardiolipin Biosynthesis CL(i-13:0/i-21:0/i-24:0/a-21:0) (SMP60156); Cardiolipin Biosynthesis CL(i-13:0/i-21:0/i-24:0/a-25:0) (SMP60157); Cardiolipin Biosynthesis CL(i-13:0/i-21:0/i-24:0/i-12:0) (SMP60158); Cardiolipin Biosynthesis CL(i-13:0/i-21:0/i-24:0/i-13:0) (SMP60159); Cardiolipin Biosynthesis CL(i-13:0/i-21:0/i-24:0/i-14:0) (SMP60160); Cardiolipin Biosynthesis CL(i-13:0/i-21:0/i-24:0/i-15:0) (SMP60161); Cardiolipin Biosynthesis CL(i-13:0/i-21:0/i-24:0/i-16:0) (SMP60162); Cardiolipin Biosynthesis CL(i-13:0/i-21:0/i-24:0/i-17:0) (SMP60163); Cardiolipin Biosynthesis CL(i-13:0/i-21:0/i-24:0/i-18:0) (SMP60164); Cardiolipin Biosynthesis CL(i-13:0/i-21:0/i-24:0/i-19:0) (SMP60165); Cardiolipin Biosynthesis CL(i-13:0/i-21:0/i-24:0/i-20:0) (SMP60166); Cardiolipin Biosynthesis CL(i-13:0/i-21:0/i-24:0/i-21:0) (SMP60167); Cardiolipin Biosynthesis CL(i-13:0/i-21:0/i-24:0/i-22:0) (SMP60169); Cardiolipin Biosynthesis CL(i-13:0/i-21:0/i-24:0/i-24:0) (SMP60171); Cardiolipin Biosynthesis CL(i-13:0/i-22:0/18:2(9Z,11Z)/18:2(9Z,11Z)) (SMP60172); Cardiolipin Biosynthesis CL(i-13:0/i-22:0/18:2(9Z,11Z)/a-13:0) (SMP60173); Cardiolipin Biosynthesis CL(i-13:0/i-22:0/18:2(9Z,11Z)/a-15:0) (SMP60174); Cardiolipin Biosynthesis CL(i-13:0/i-22:0/18:2(9Z,11Z)/a-17:0) (SMP60175); Cardiolipin Biosynthesis CL(i-13:0/i-22:0/18:2(9Z,11Z)/a-21:0) (SMP60176); Cardiolipin Biosynthesis CL(i-13:0/i-22:0/18:2(9Z,11Z)/a-25:0) (SMP60177); Cardiolipin Biosynthesis CL(i-13:0/i-22:0/18:2(9Z,11Z)/i-12:0) (SMP60178); Cardiolipin Biosynthesis CL(i-13:0/i-22:0/18:2(9Z,11Z)/i-13:0) (SMP60179); Cardiolipin Biosynthesis CL(i-13:0/i-22:0/18:2(9Z,11Z)/i-14:0) (SMP60180); Cardiolipin Biosynthesis CL(i-13:0/i-22:0/18:2(9Z,11Z)/i-15:0) (SMP60181); Cardiolipin Biosynthesis CL(i-13:0/i-22:0/18:2(9Z,11Z)/i-16:0) (SMP60182); Cardiolipin Biosynthesis CL(i-13:0/i-22:0/18:2(9Z,11Z)/i-17:0) (SMP60183); Cardiolipin Biosynthesis CL(i-13:0/i-22:0/18:2(9Z,11Z)/i-18:0) (SMP60184); Cardiolipin Biosynthesis CL(i-13:0/i-22:0/18:2(9Z,11Z)/i-19:0) (SMP60185); Cardiolipin Biosynthesis CL(i-13:0/i-22:0/18:2(9Z,11Z)/i-20:0) (SMP60186); Cardiolipin Biosynthesis CL(i-13:0/i-22:0/18:2(9Z,11Z)/i-21:0) (SMP60187); Cardiolipin Biosynthesis CL(i-13:0/i-22:0/18:2(9Z,11Z)/i-22:0) (SMP60188); Cardiolipin Biosynthesis CL(i-13:0/i-22:0/18:2(9Z,11Z)/i-24:0) (SMP60189); Cardiolipin Biosynthesis CL(i-13:0/i-22:0/a-13:0/18:2(9Z,11Z)) (SMP60190); Cardiolipin Biosynthesis CL(i-13:0/i-22:0/a-13:0/a-13:0) (SMP60191); Cardiolipin Biosynthesis CL(i-13:0/i-22:0/a-13:0/a-15:0) (SMP60192); Cardiolipin Biosynthesis CL(i-13:0/i-22:0/a-13:0/a-17:0) (SMP60193); Cardiolipin Biosynthesis CL(i-13:0/i-22:0/a-13:0/a-21:0) (SMP60194); Cardiolipin Biosynthesis CL(i-13:0/i-22:0/a-13:0/a-25:0) (SMP60196)

Protein: Phosphatidate cytidylyltransferase 2 (gene CDS2, UniProt O95674, HMDBP00746, locus 20p13); also called CDP-DAG synthase 2, CDP-DG synthase 2, CDP-diacylglycerol synthase 2, CDP-diglyceride pyrophosphorylase 2, CDP-diglyceride synthase 2, CDS 2, CTP:phosphatidate cytidylyltransferase 2 (part 80 of 91)